# Fructose and mannose metabolism - Anaplasma phagocytophilum HZ2
KEGG pathway apy00051
Organism: Anaplasma phagocytophilum HZ2 (Prokaryotes > Bacteria > Alphaproteobacteria > Anaplasma)
Derived from the reference map by orthology, which does not show that the pathway is active here.
Class: Metabolism > Carbohydrate metabolism

## Reactions
D-Fructose 1,6-bisphosphate => D-Fructose 6-phosphate. D-Fructose 1,6-bisphosphate + H2O <=> D-Fructose 6-phosphate + Orthophosphate (R00762, EC 3.1.3.11). Catalysed by fructose-1,6-bisphosphatase II: glpX (YYU_01070).
D-Fructose 1,6-bisphosphate <=> D-Glyceraldehyde 3-phosphate. D-Fructose 1,6-bisphosphate <=> Glycerone phosphate + D-Glyceraldehyde 3-phosphate (R01068, EC 4.1.2.13). Catalysed by fructose-bisphosphate aldolase, class I: YYU_05815.
D-Glyceraldehyde 3-phosphate <=> Glycerone phosphate (R01015, EC 5.3.1.1). Catalysed by triosephosphate isomerase (TIM): YYU_02965.
D-Fructose 1-phosphate <=> Glycerone phosphate + D-Glyceraldehyde (R02568, EC 4.1.2.13). Catalysed by fructose-bisphosphate aldolase, class I: YYU_05815.
D-Allose 6-phosphate <=> D-Allulose 6-phosphate (R09030, EC 5.3.1.6). Catalysed by ribose 5-phosphate isomerase B: YYU_03055.
